Pathway: Nicotinate and nicotinamide metabolism - Alteromonas australica DE170
KEGG pathway aaus00760
Organism: Alteromonas australica DE170 (Prokaryotes > Bacteria > other Gammaproteobacteria > Alteromonas)
Projected from a reference pathway through KEGG orthologs, so not all of it need apply to this organism.
Class: Metabolism > Metabolism of cofactors and vitamins

[NAD biosynthesis, aspartate => quinolinate => NAD (module M00115, partly present)]
(1) L-Aspartate => Iminoaspartate. Reaction R00481 or R07410 or R07407. No gene is listed for this step.
(2) Iminoaspartate => Quinolinate. Quinolinate + 2 H2O + Orthophosphate <=> Iminoaspartate + Glycerone phosphate (R04292, EC 2.5.1.72). Catalysed by quinolinate synthase: EP12_06630.
(3) Quinolinate => Nicotinate D-ribonucleotide. Nicotinate D-ribonucleotide + Diphosphate + CO2 <=> Quinolinate + 5-Phospho-alpha-D-ribose 1-diphosphate (R03348, EC 2.4.2.19). Catalysed by nicotinate-nucleotide pyrophosphorylase (carboxylating): EP12_14900.
(4) Nicotinate D-ribonucleotide <=> Deamino-NAD+. ATP + Nicotinate D-ribonucleotide <=> Diphosphate + Deamino-NAD+ (R03005, EC 2.7.7.18). Catalysed by nicotinate-nucleotide adenylyltransferase: EP12_09345.
(5) Deamino-NAD+ => NAD+. ATP + Deamino-NAD+ + Ammonia <=> AMP + Diphosphate + NAD+ (R00189, EC 6.3.1.5). Catalysed by NAD+ synthase: nadE (EP12_13320).

[Further reactions]
* Succinate semialdehyde => Succinate. Succinate semialdehyde + NAD+ + H2O <=> Succinate + NADH + H+ (R00713, EC 1.2.1.16). Catalysed by succinate-semialdehyde dehydrogenase / glutarate-semialdehyde dehydrogenase: EP12_19420.
* Succinate semialdehyde => Succinate. Succinate semialdehyde + NADP+ + H2O <=> Succinate + NADPH + H+ (R00714, EC 1.2.1.16, 1.2.1.79). Catalysed by succinate-semialdehyde dehydrogenase / glutarate-semialdehyde dehydrogenase: EP12_19420.
* Nicotinate D-ribonucleotide => Nicotinate D-ribonucleoside. Nicotinate D-ribonucleotide + H2O <=> Nicotinate D-ribonucleoside + Orthophosphate (R03346, EC 3.1.3.5). Catalysed by 5'/3'-nucleotidase: EP12_03055.
* Deamino-NAD+ => Nicotinate D-ribonucleotide. Deamino-NAD+ + H2O <=> AMP + Nicotinate D-ribonucleotide (R03004, EC 3.6.1.9). Catalysed by nucleoside triphosphate diphosphatase: EP12_03820.
* NAD+ => Nicotinamide D-ribonucleotide. NAD+ + H2O <=> AMP + Nicotinamide D-ribonucleotide (R00103, EC 3.6.1.9). Catalysed by nucleoside triphosphate diphosphatase: EP12_03820.
* Nicotinamide D-ribonucleotide <=> NAD+. ATP + Nicotinamide D-ribonucleotide <=> Diphosphate + NAD+ (R00137, EC 2.7.7.18). Catalysed by nicotinate-nucleotide adenylyltransferase: EP12_09345.
* NAD+ => NADP+. ATP + NAD+ <=> ADP + NADP+ (R00104, EC 2.7.1.23). Catalysed by NAD+ kinase: ppnK (EP12_07465).
* NAD+ <=> NADP+. NADPH + NAD+ <=> NADP+ + NADH (R00112, EC 1.6.1.1). Catalysed by NAD(P) transhydrogenase: EP12_16525.
* NAD+ => Nicotinamide. NAD+ + Histone N6-acetyl-L-lysine + H2O <=> Nicotinamide + Histone-L-lysine + O-Acetyl-ADP-ribose + H+ (R10633, EC 2.3.1.286). Catalysed by NAD-dependent protein deacetylase/lipoamidase: EP12_10910.
* NAD+ => Nicotinamide. NAD+ + Protein N6-acetyl-L-lysine + H2O <=> Nicotinamide + Protein lysine + O-Acetyl-ADP-ribose + H+ (R10634, EC 2.3.1.286). Catalysed by NAD-dependent protein deacetylase/lipoamidase: EP12_10910.
* NAD+ <=> NADP+. NADPH + NAD+ + H+ <=> NADP+ + NADH + H+ (R13176, EC 7.1.1.1). Catalysed by proton-translocating NAD(P)+ transhydrogenase subunit alpha: EP12_19025, EP12_19030.
* Nicotinamide D-ribonucleotide => Nicotinate D-ribonucleotide. Nicotinamide D-ribonucleotide + H2O <=> Nicotinate D-ribonucleotide + Ammonia (R02322, EC 3.5.1.42). Catalysed by nicotinamide-nucleotide amidase: EP12_04540.
* Nicotinamide D-ribonucleotide => Nicotinamide-beta-riboside. Nicotinamide D-ribonucleotide + H2O <=> Nicotinamide-beta-riboside + Orthophosphate (R02323, EC 3.1.3.5). Catalysed by 5'/3'-nucleotidase: EP12_03055.
